One subsystem of blankName (saracardoso/Metabolic_Models), a genome-scale metabolic model of Homo sapiens: 106 reactions and 109 genes.

reaction | equation | compartment | EC | gene rule | PMID
MAR03940 | O2 + phenylalanine + tetrahydrobiopterin => dihydrobiopterin + H2O + tyrosine | cytosol | 1.14.16.1 | PAH | 3298976, 4074362 Closed in the default model.
MAR06728 | O2 + tetrahydrobiopterin + tyrosine => dihydrobiopterin + H2O + L-dopa | cytosol | 1.14.16.2 | TH | - Closed in the default model.
MAR06730 | L-dopa + SAM => 3-O-methyldopa + H+ + SAH | cytosol | 2.1.1.6 | COMT or LRRC51 or TOMT | 12075857
MAR06731 | H+ + L-dopa => CO2 + dopamine | cytosol | 4.1.1.28 | DDC | - Closed in the default model.
MAR06741 | ascorbate + dopamine + O2 => dehydroascorbic acid + H2O + noradrenaline | cytosol | 1.14.17.1 | DBH | - Closed in the default model.
MAR06742 | 4,6,7-trihydroxy-1,2,3,4-tetrahydroisoquinoline + H2O <=> formaldehyde + noradrenaline | cytosol | - | - | 8891913
MAR06743 | noradrenaline + SAM => adrenaline + H+ + SAH | cytosol | 2.1.1.28 | PNMT | - Closed in the default model.
MAR06745 | adrenaline + H2O + O2 => 3,4-dihydroxymandelaldehyde + H2O2 + methylamine | cytosol | 1.4.3.4 | MAOB or MAOA | -
MAR06753 | 3,4-dihydroxymandelaldehyde + H2O + NAD+ => 3,4-dihydroxymandelate + 2 H+ + NADH | cytosol | 1.2.1.5 | ALDH3B1 or ALDH3A1 or ALDH3B2 or ALDH1A3 | 10424772, 11958479, 3466164 Closed in the default model.
MAR06755 | 3,4-dihydroxymandelate + SAM <=> H+ + SAH + vanillylmandelate | cytosol | 2.1.1.6 | COMT or LRRC51 or TOMT | -
MAR06754 | 3,4-dihydroxymandelaldehyde + H2O + NADP+ => 3,4-dihydroxymandelate + 2 H+ + NADPH | cytosol | 1.2.1.5 | ALDH3B1 or ALDH3A1 or ALDH3B2 or ALDH1A3 | 11790142, 12604221
MAR06756 | 3,4-dihydroxymandelaldehyde + H+ + NADH <=> 3,4-dihydroxyphenylethyleneglycol + NAD+ | cytosol | 1.1.1.1 | ADHFE1 or ADH6 or ADH1A or ADH7 or ADH1B or ADH5 or ADH4 or ADH1C | -
MAR06746 | adrenaline + SAM => H+ + L-metanephrine + SAH | cytosol | 2.1.1.6 | COMT or LRRC51 or TOMT | -
MAR06747 | H2O + L-metanephrine + O2 => 3-methoxy-4-hydroxyphenylglycolaldehyde + H2O2 + methylamine | cytosol | 1.4.3.4 | MAOB or MAOA | - Closed in the default model.
MAR06748 | 3-methoxy-4-hydroxyphenylglycolaldehyde + H2O + NAD+ => 2 H+ + NADH + vanillylmandelate | cytosol | 1.2.1.5 | ALDH3B1 or ALDH3A1 or ALDH3B2 or ALDH1A3 | 17379813, 18621017 Closed in the default model.
MAR06749 | 3-methoxy-4-hydroxyphenylglycolaldehyde + H2O + NADP+ => 2 H+ + NADPH + vanillylmandelate | cytosol | 1.2.1.5 | ALDH3B1 or ALDH3A1 or ALDH3B2 or ALDH1A3 | 17379813, 18621017 Closed in the default model.
MAR06750 | noradrenaline + SAM => H+ + normetanephrine + SAH | cytosol | 2.1.1.6 | COMT or LRRC51 or TOMT | -
MAR06751 | H2O + normetanephrine + O2 => 3-methoxy-4-hydroxyphenylglycolaldehyde + H+ + H2O2 + NH3 | cytosol | 1.4.3.4 | MAOB or MAOA | - Closed in the default model.
MAR06752 | H2O + noradrenaline + O2 => 3,4-dihydroxymandelaldehyde + H+ + H2O2 + NH3 | cytosol | 1.4.3.4 | MAOB or MAOA | - Closed in the default model.
MAR06758 | dopamine + H2O + O2 => 3,4-dihydroxyphenylacetaldehyde + H+ + H2O2 + NH3 | cytosol | 1.4.3.4, 1.4.3.6, 1.4.3.21, 1.4.3.22 | AOC1 or MAOB or AOC3 or AOC2 or MAOA | -
MAR06760 | 3,4-dihydroxyphenylacetaldehyde + H2O + NAD+ => 3,4-dihydroxyphenylacetate + 2 H+ + NADH | cytosol | 1.2.1.5 | ALDH3B1 or ALDH3A1 or ALDH3B2 or ALDH1A3 | - Closed in the default model.
MAR06762 | 3,4-dihydroxyphenylacetate + SAM => H+ + homovanillate + SAH | cytosol | 2.1.1.6 | COMT or LRRC51 or TOMT | -
MAR06761 | 3,4-dihydroxyphenylacetaldehyde + H2O + NADP+ => 3,4-dihydroxyphenylacetate + 2 H+ + NADPH | cytosol | 1.2.1.5 | ALDH3B1 or ALDH3A1 or ALDH3B2 or ALDH1A3 | - Closed in the default model.
MAR06763 | dopamine + SAM => 3-methoxytyramine + H+ + SAH | cytosol | 2.1.1.6 | COMT or LRRC51 or TOMT | -
MAR06764 | 3-methoxytyramine + H2O + O2 => 3-methoxy-4-hydroxyphenylacetaldehyde + H+ + H2O2 + NH3 | cytosol | 1.4.3.4 | MAOB or MAOA | - Closed in the default model.
MAR06766 | 3-methoxy-4-hydroxyphenylacetaldehyde + H2O + NAD+ => 2 H+ + homovanillate + NADH | cytosol | 1.2.1.5 | ALDH3B1 or ALDH3A1 or ALDH3B2 or ALDH1A3 | 17379813, 18621017 Closed in the default model.
MAR06767 | 3-methoxy-4-hydroxyphenylacetaldehyde + H2O + NADP+ => 2 H+ + homovanillate + NADPH | cytosol | 1.2.1.5 | ALDH3B1 or ALDH3A1 or ALDH3B2 or ALDH1A3 | 1898068 Closed in the default model.
MAR06765 | 3-methoxytyramine + acetaldehyde => H2O + N-methylsalsolinol | cytosol | - | - | 8891913, 10556560, 8891913, 8891913, 10556560, 10556560 Closed in the default model.
MAR06808 | dopamine + H2O2 => dopamine-O-quinone + 2 H2O | cytosol | 1.11.1.7 | PRDX6 or EPX or PXDN or PXDNL or LPO | 9164836 Closed in the default model.
MAR06811 | 5-S-glutathionyl-dopamine <=> dopamine-O-quinone + GSH | cytosol | 2.5.1.18 | MGST1 or GSTO2 or GSTP1 or MGST2 or GSTT2 or GSTZ1 or GSTT2B or GSTM1 or GSTM5 or GSTM3 or MGST3 or GSTO1 or HPGDS or GSTM4 or GSTA4 or GSTA3 or GSTA5 or GSTK1 or GSTM2 or GSTA1 or GSTA2 | 9164836, 10903891
MAR06813 | dopamine-O-quinone + H2O2 => dopaminochrome + H+ + 2 H2O | cytosol | 1.11.1.7, 1.11.1.8, 1.11.2.2 | MPO or TPO or PRDX6 or EPX or LPO | - Closed in the default model.
MAR06817 | dopaminochrome + H+ + NADPH <=> leukoaminochrome + NADP+ | cytosol | 1.6.5.5 | CRYZ | 9164836
MAR06883 | 5-S-glutathionyl-L-dopa <=> GSH + L-dopaquinone | cytosol | 2.5.1.18 | MGST1 or GSTO2 or GSTP1 or MGST2 or GSTT2 or GSTZ1 or GSTT2B or GSTM1 or GSTM5 or GSTM3 or MGST3 or GSTO1 or HPGDS or GSTM4 or GSTA4 or GSTA3 or GSTA5 or GSTK1 or GSTM2 or GSTA1 or GSTA2 | 10903891, 10903891, 10903891, 10903891
MAR06876 | 2-carboxy-2,3-dihydro-5,6-dihydroxyindole + L-dopaquinone => L-dopa + L-dopachrome | cytosol | - | - | 11744399 Closed in the default model.
MAR06888 | L-dopachrome => 5,6-dihydroxyindole-2-carboxylate | cytosol | 5.3.3.12 | DCT | - Closed in the default model.
MAR06729 | 2 H+ + O2 + tyrosine => H2O + L-dopa | cytosol | 1.14.18.1 | TYR | - Closed in the default model.
MAR06768 | AKG + tyrosine => 4-hydroxyphenylpyruvate + glutamate | cytosol | 2.6.1.1, 2.6.1.5, 2.6.1.57 | GOT1 or GOT2 or TAT | 15865, 3207426, 4396841, 7719646, 7999802
MAR06772 | 4-hydroxyphenylpyruvate + O2 => CO2 + homogentisate | cytosol | 1.13.11.27 | HPD | 2014797, 3037254, 4627454 Closed in the default model.
MAR06774 | homogentisate + O2 => 4-maleylacetoacetate + H+ | cytosol | 1.13.11.5 | HGD | 7705358, 9244427
MAR06776 | 4-maleylacetoacetate => fumarylacetoacetate | cytosol | 5.2.1.2 | GSTZ1 | -
MAR06778 | fumarylacetoacetate + H2O => acetoacetate + fumarate + H+ | cytosol | 3.7.1.2 | FAH | 8364576
MAR06782 | 4-hydroxyphenylpyruvate + H+ + NADH => 4-hydroxyphenyllactate + NAD+ | cytosol | 1.1.1.222, 1.1.1.237 | - | -
MAR06783 | 4-hydroxyphenyllactate => 4-coumarate + H2O | cytosol | - | - | - Closed in the default model.
MAR06784 | 4-coumarate + ATP + CoA => 4-coumaroyl-CoA + AMP + PPi | cytosol | 6.2.1.12 | - | -
MAR06785 | 4-coumaroyl-CoA + CoA + H2O + NAD+ => 4-hydroxybenzoyl-CoA + acetyl-CoA + H+ + NADH | cytosol | - | - | -
MAR06786 | 4-hydroxybenzoyl-CoA + H2O => 4-hydroxybenzoate + CoA + H+ | cytosol | 3.1.2.23 | - | -
MAR04222 | 4-hydroxy-2-quinolinecarboxylic acid + glutamate + H2O <=> AKG + kynurenine | cytosol | 2.6.1.7 | AADAT or KYAT3 or KYAT1 | 10756023, 10756023
MAR04244 | 3-hydroxy-L-kynurenine + AKG => 4-(2-amino-3-hydroxyphenyl)-2,4-dioxobutanoate + glutamate | cytosol | 2.6.1.7 | AADAT or KYAT3 or KYAT1 | 1017797 Closed in the default model.
MAR04245 | 4-(2-amino-3-hydroxyphenyl)-2,4-dioxobutanoate => H2O + xanthurenate | cytosol | - | - | 18124509, 6027578 Closed in the default model.
MAR04246 | 3-hydroxy-L-kynurenine + AKG <=> glutamate + H2O + xanthurenate | cytosol | 2.6.1.7 | AADAT or KYAT3 or KYAT1 | 10559215, 8908429
MAR06725 | AKG + phenylalanine <=> glutamate + phenylpyruvate | cytosol | 2.6.1.1, 2.6.1.5, 2.6.1.57 | GOT1 or GOT2 or TAT | -
MAR06726 | O2 + phenylpyruvate => 2-hydroxyphenylacetate + CO2 | cytosol | 1.13.11.27 | HPD | -
MAR04220 | 3-hydroxy-L-kynurenine + H2O + NADP+ <=> H+ + kynurenine + NADPH + O2 | cytosol | 1.14.13.9 | KMO | -
MAR04224 | H2O + kynurenine => alanine + anthranilate + H+ | cytosol | 3.7.1.3 | KYNU | 12850267, 2243296, 2732805, 377059, 501446, 6027578, 6466295
MAR06720 | 2 H+ + kynurenine + UDP-glucuronate => 3-hydroxykynurenine-O-beta-D-glucoside + UDP | cytosol | - | - | -
MAR06721 | 3-hydroxykynurenine-O-beta-D-glucoside + NADH => 4-(2-amino-3-hydroxyphenyl)-4-oxobutanoic acid-O-glucoside + NAD+ + NH3 | cytosol | 3.5.4.- | - | 10409626
MAR06770 | H2O + O2 + tyrosine => 4-hydroxyphenylpyruvate + H+ + H2O2 + NH3 | cytosol | 1.4.3.2 | IL4I1 | 15865, 3207426, 4396841, 7719646, 7999802
MAR06787 | H+ + tyrosine => CO2 + tyramine | cytosol | 4.1.1.28 | DDC | -
MAR06789 | H2O + O2 + tyramine => 4-hydroxyphenylacetaldehyde + H+ + H2O2 + NH3 | cytosol | 1.4.3.4, 1.4.3.21 | AOC1 or MAOB or AOC3 or AOC2 or MAOA | -
MAR06790 | 4-hydroxyphenylacetaldehyde + H2O + NAD+ => 4-hydroxyphenylacetate + 2 H+ + NADH | cytosol | 1.2.1.5 | ALDH3B1 or ALDH3A1 or ALDH3B2 or ALDH1A3 | - Closed in the default model.
MAR06791 | 4-hydroxyphenylacetaldehyde + H2O + NADP+ => 4-hydroxyphenylacetate + 2 H+ + NADPH | cytosol | 1.2.1.5 | ALDH3B1 or ALDH3A1 or ALDH3B2 or ALDH1A3 | -
MAR06874 | O2 + tyrosine => H2O + L-dopaquinone | cytosol | 1.14.18.1 | TYR | - Closed in the default model.
MAR04214 | O2 + tryptophan => L-formylkynurenine | cytosol | 1.13.11.11, 1.13.11.52 | IDO1 or TDO2 or IDO2 | 10564724, 446865, 7514170 Closed in the default model.
MAR04216 | H2O + L-formylkynurenine => formate + H+ + kynurenine | cytosol | 3.5.1.49, 3.5.1.9 | AFMID | - Closed in the default model.
MAR04218 | H2O + L-formylkynurenine => alanine + formylanthranilate + H+ | cytosol | 3.7.1.3 | KYNU | 11354681, 162555, 17334708, 1772066 Closed in the default model.
MAR04219 | formylanthranilate + H2O => anthranilate + formate + H+ | cytosol | 3.5.1.9 | AFMID | 4140137, 4190298 Closed in the default model.
MAR04225 | 3-hydroxy-L-kynurenine + H2O => 3-hydroxyanthranilate + alanine | cytosol | 3.7.1.3 | KYNU | -
MAR04231 | 2-amino-3-carboxymuconate semialdehyde + H+ => 2-aminomuconate semialdehyde + CO2 | cytosol | 4.1.1.45 | ACMSD | 12140278
MAR04232 | 2-aminomuconate semialdehyde <=> H+ + H2O + picolinic acid | cytosol | - | - | 9291104
MAR04233 | 2-aminomuconate semialdehyde + H2O + NAD+ => 2-aminomuconate + 2 H+ + NADH | cytosol | 1.2.1.32 | - | - Closed in the default model.
MAR04235 | 2-aminomuconate + H2O + NADPH => 2-oxoadipate + NADP+ + NH3 | cytosol | 1.5.1.- | - | - Closed in the default model.
MAR04242 | glutaryl-CoA + H+ + ubiquinone => CO2 + crotonyl-CoA + ubiquinol | mitochondria | 1.3.8.6 | GCDH | 3081514
MAR04243 | FAD + glutaryl-CoA + H+ => CO2 + crotonyl-CoA + FADH2 | mitochondria | 1.3.8.6 | GCDH | -
MAR06707 | H+ + tryptophan => CO2 + tryptamine | cytosol | 4.1.1.28 | DDC | -
MAR06713 | H2O + O2 + tryptamine => H+ + H2O2 + indole-3-acetaldehyde + NH3 | cytosol | 1.4.3.4, 1.4.3.22 | AOC1 or MAOB or MAOA | -
MAR06714 | H2O + indole-3-acetaldehyde + NAD+ => 2 H+ + indoleacetate + NADH | cytosol | 1.2.1.3 | ALDH3A2 or ALDH2 or ALDH1B1 or ALDH9A1 or ALDH7A1 | -
MAR06716 | 5-hydroxy-L-tryptophan + O2 => 5-hydroxy-N-formylkynurenine | cytosol | 1.13.11.52 | IDO1 or IDO2 | -
MAR06717 | 5-hydroxy-N-formylkynurenine + H2O => 5-hydroxykynurenine + formate + H+ | cytosol | 3.5.1.9 | AFMID | -
MAR06718 | 5-hydroxykynurenine + H+ => 5-hydroxykynurenamine + CO2 | cytosol | 4.1.1.28 | DDC | -
MAR06719 | 5-hydroxykynurenamine + O2 => 4,6-dihydroxyquinoline + H+ + H2O2 + NH3 | cytosol | 1.4.3.4 | MAOB or MAOA | -
MAR06734 | H2O + salsolinol => acetaldehyde + dopamine | cytosol | - | - | 8891913, 10556560, 8891913, 10556560, 8891913, 10556560 Closed in the default model.
MAR06736 | salsolinol + SAM => H+ + N-methylsalsolinol + SAH | cytosol | 2.1.1.6 | COMT or LRRC51 or TOMT | 10556560, 8891913, 10556560, 8891913, 10556560, 8891913, 10556560, 8891913
MAR06738 | H2O + salsolinol-1-carboxylate => dopamine + pyruvate | cytosol | - | - | 10556560, 10556560, 8891914, 8891914, 8891914, 10556560 Closed in the default model.
MAR06740 | salsolinol-1-carboxylate => 1,2-dehydrosalsolinol + CO2 + 2 H+ | cytosol | 4.1.1.28 | DDC | 10556560, 8891913, 10556560, 8891913, 10556560, 8891913, 10556560, 8891913 Closed in the default model.
MAR06807 | 6,7-dihydroxy-1,2,3,4-tetrahydroisoquinoline + H2O => dopamine + formaldehyde | cytosol | - | - | 8891913 Closed in the default model.
MAR06849 | 3,5-diiodo-L-thyronine + NADPH <=> 3-monoiodo-L-thyronine + iodide + NADP+ | endoplasmic reticulum | 1.97.1.10 | DIO2 or DIO1 | -
MAR06841 | 3,5-diiodo-L-thyronine + iodide + NADP+ <=> NADPH + triiodothyronine | endoplasmic reticulum | 1.97.1.10 | DIO2 or DIO1 | -
MAR06875 | 2-carboxy-2,3-dihydro-5,6-dihydroxyindole + H+ => L-dopaquinone | cytosol | - | - | 11744399 Closed in the default model.
MAR06877 | 5-S-cysteinyldopa => cysteine + L-dopaquinone | cytosol | - | - | 8931873, 8819121, 8819121, 8931873, 8819121, 8931873 Closed in the default model.
MAR07628 | O2 + phenylalanine => 2-phenylacetamide + CO2 + H2O | cytosol | 1.11.1.7 | PRDX6 or EPX or PXDN or PXDNL or LPO | -
MAR07756 | 2-phenylacetamide + H2O => H+ + NH3 + phenylacetate | cytosol | 3.5.1.4 | FAAH2 | -
MAR08794 | ATP + CoA + phenylacetate => AMP + phenylacetyl-CoA + PPi | cytosol | - | - | -
MAR08795 | glutamine + phenylacetyl-CoA => CoA + phenylacetylglutamine | cytosol | - | - | -
MAR08796 | glycine + phenylacetyl-CoA => CoA + H+ + phenylacetylglycine | cytosol | 2.3.1.13 | GLYAT | - Closed in the default model.
MAR08539 | O2 + phenylalanine + tetrahydrobiopterin => 4alpha-hydroxytetrahydrobiopterin + tyrosine | cytosol | 1.14.16.1 | PAH | - Closed in the default model.
MAR06826 | 3,3-diiodo-L-thyronine + iodide + NADP+ <=> NADPH + triiodothyronine | cytosol | 1.97.1.10, 1.97.1.11 | DIO3 or DIO2 or DIO1 | -
MAR06854 | iodide + NADP+ + triiodothyronine <=> NADPH + thyroxine | cytosol | 1.97.1.10 | DIO2 or DIO1 | -
MAR06829 | 3,3-diiodo-L-thyronine + PAPS => 3,3-diiodo-L-thyronine-4-O-sulfate + H+ + PAP | cytosol | 2.8.2.- | NDST1 or UST or CHST10 or CHST8 or SULT4A1 or CHST5 or HS6ST1 or NDST4 or CHST4 or CHST7 or HS2ST1 or CHST9 or GAL3ST2 or NDST3 or NDST2 or HS6ST2 or SULT1B1 or CHST2 or GAL3ST3 or CHST6 or HS6ST3 or GAL3ST4 or SULT1C4 or SULT1C2 | 10199779, 9463486, 8767510, 11397879, 12039030
MAR06831 | 3,3-diiodo-L-thyronine-4-O-sulfate + H2O => 3,3-diiodo-L-thyronine + H+ + sulfate | cytosol | 3.1.6.2 | STS | 8767510, 2765556, 7263841, 11861502, 3988241
MAR06834 | 3,3-diiodo-L-thyronine + iodide + NADP+ <=> NADPH + reverse triiodthyronine | cytosol | 1.97.1.10 | DIO2 or DIO1 | -
MAR06838 | PAPS + reverse triiodthyronine => 3,5,3-triiodothyronine-4-sulfate + H+ + PAP | cytosol | 2.8.2.- | SULT1B1 or SULT1C2 | 10199779, 9463486, 8767510, 11397879, 12039030
MAR06839 | 3,5,3-triiodothyronine-4-sulfate + H2O => H+ + reverse triiodthyronine + sulfate | cytosol | 3.1.6.2 | STS | 3988241, 8767510, 2765556, 7263841, 11861502
MAR06844 | 3,5-diiodo-L-thyronine + PAPS => 3,5-diiodo-L-thyronine-4-O-sulfate + H+ + PAP | cytosol | 2.8.2.- | SULT1B1 or SULT1C2 | 10199779, 9463486, 8767510, 11397879, 12039030
MAR06845 | 3,5-diiodo-L-thyronine-4-O-sulfate + H2O => 3,5-diiodo-L-thyronine + H+ + sulfate | cytosol | 3.1.6.2 | STS | 3988241, 8767510, 2765556, 7263841, 11861502
MAR06850 | 3-monoiodo-L-thyronine + PAPS => 3-monoiodo-L-thyronine-4-O-sulfate + H+ + PAP | cytosol | 2.8.2.- | SULT1B1 or SULT1C2 | 10199779, 9463486, 8767510, 11397879, 12039030
MAR06851 | 3-monoiodo-L-thyronine-4-O-sulfate + H2O => 3-monoiodo-L-thyronine + H+ + sulfate | cytosol | 3.1.6.2 | STS | 3988241, 8767510, 2765556, 7263841, 11861502

Subsystem: Phenylalanine, tyrosine and tryptophan biosynthesis